SRR9220508.asm1 (Gibbons-Lab/2021_microbiome_course_data): Xenobiotic tolerance
Organism: an organism or community that the file does not name
11 reactions and 6 genes.
The model file names no subsystems; reactions are grouped by the subsystem or pathway that their identifiers have in BiGG, VMH, KEGG or MetaCyc, so a group may be only a fragment of its pathway.

- H+ + 2 NADPH + 2 4 6 Trinitrotoluene => 4 Hydroxylamino 2 6 dinitrotoluene + H2O + 2 NADP+ in the cytosol. TNT nitroreductase 4 Hydroxylamino 2 6 dinitrotoluene, encoded by k141_107_36 or k141_44_40 or k141_65_23.
- 4 Hydroxylamino 2 6 dinitrotoluene + 2 4 6 trinitrotoluene Meisenheimer dihydride complex => N N bis 3 5 dinitrotolyl amine + H2O + Nitrite in the cytosol. 2 4 6 dinitrotoluene meisenheimer dihydrideTNT derived hydroxylamines condensation, spontaneous (no gene).
- N N bis 3 5 dinitrotolyl amine [cytosol] + H+ [periplasm] => N N bis 3 5 dinitrotolyl amine [extracellular space] + H+ [cytosol]. N N bis 3 5 dinitrotolyl  amine extrusion pump, encoded by k141_157_8 and k141_30_6.
- H+ + 2 NADH + 2 4 6 Trinitrotoluene => 4 Hydroxylamino 2 6 dinitrotoluene + H2O + 2 NAD+ in the cytosol. TNT nitroreductase 4 Hydroxylamino 2 6 dinitrotoluene, encoded by k141_133_6 or k141_65_23.
- H+ + 2 NADPH + 2 4 6 Trinitrotoluene => 2 Hydroxylamino 4 6 dinitrotoluene + H2O + 2 NADP+ in the cytosol. TNT nitroreductase 2 Hydroxylamino 4 6 dinitrotoluene, encoded by k141_44_40 or k141_65_23.
- 2 Hydroxylamino 4 6 dinitrotoluene + 2 4 6 trinitrotoluene Meisenheimer dihydride complex => N 2 methyl 3 5 dinitrophenyl 4 methyl 3 5 dinitroaniline + H2O + Nitrite in the cytosol. 2 4 6 dinitrotoluene meisenheimer dihydrideTNT derived hydroxylamines condensation, spontaneous (no gene).
- N 2 methyl 3 5 dinitrophenyl 4 methyl 3 5 dinitroaniline [cytosol] + H+ [periplasm] => N 2 methyl 3 5 dinitrophenyl 4 methyl 3 5 dinitroaniline [extracellular space] + H+ [cytosol]. N  2 methyl 3 5 dinitrophenyl  4 methyl 3 5 dinitroaniline extrusion pump, encoded by k141_157_8 and k141_30_6.
- H+ + 2 NADH + 2 4 6 Trinitrotoluene => 2 Hydroxylamino 4 6 dinitrotoluene + H2O + 2 NAD+ in the cytosol. TNT nitroreductase 2 Hydroxylamino 4 6 dinitrotoluene, encoded by k141_65_23.
- H+ + NADPH + 2 2 4 6 Trinitrotoluene => NADP+ + 2 2 4 6 Trinitrotoluene Meisenheimer monohydride complex in the cytosol. TNT nitroreductase Meisenheimer monohydride complex forming, encoded by k141_65_23.
- H+ + NADPH + 2 2 4 6 Trinitrotoluene Meisenheimer monohydride complex => NADP+ + 2 2 4 6 trinitrotoluene Meisenheimer dihydride complex in the cytosol. TNT nitroreductase Meisenheimer dihydride complex forming, encoded by k141_65_23.
- H+ [periplasm] + 2 4 6 Trinitrotoluene [cytosol] => H+ [cytosol] + 2 4 6 Trinitrotoluene [extracellular space]. 2 4 6 trinitrotoluene extrusion pump, encoded by k141_157_8 and k141_30_6.

Genes: k141_157_8, k141_30_6, k141_107_36, k141_44_40, k141_65_23, k141_133_6